Streptomycin biosynthesis - Hymenobacter sp. APR13
KEGG pathway hym00521
Organism: Hymenobacter sp. APR13 (Prokaryotes > Bacteria > Bacteroidota > Hymenobacter)
The steps and any description are KEGG's general ones. This genome's genes are matched to them by orthology.
Class: Metabolism > Biosynthesis of other secondary metabolites

dTDP-L-Rha biosynthesis, Glc-1P => dTDP-L-Rha (module M00793, complete in this genome):
Step 1: D-Glucose 1-phosphate => dTDP-glucose. dTTP + D-Glucose 1-phosphate <=> Diphosphate + dTDP-glucose (R02328, EC 2.7.7.24). Catalysed by glucose-1-phosphate thymidylyltransferase: N008_05845, N008_06830, N008_07530.
Step 2: dTDP-glucose => dTDP-4-oxo-6-deoxy-D-glucose. dTDP-glucose <=> dTDP-4-oxo-6-deoxy-D-glucose + H2O (R06513, EC 4.2.1.46). Catalysed by dTDP-glucose 4,6-dehydratase: N008_04005, N008_07540.
Step 3: dTDP-4-oxo-6-deoxy-D-glucose <=> dTDP-4-dehydro-beta-L-rhamnose (R06514, EC 5.1.3.13). Catalysed by dTDP-4-dehydrorhamnose 3,5-epimerase: N008_01560, N008_10450.
Step 4: dTDP-4-dehydro-beta-L-rhamnose => dTDP-L-rhamnose. dTDP-L-rhamnose + NADP+ <=> dTDP-4-dehydro-beta-L-rhamnose + NADPH + H+ (R02777, EC 1.1.1.133). Catalysed by dTDP-4-dehydrorhamnose reductase: N008_04635, N008_12160.

Further reactions:
* D-Glucose 1-phosphate <=> D-Glucose 6-phosphate (R08639, EC 5.4.2.2). Catalysed by phosphoglucomutase: N008_15065.
* 1D-myo-Inositol 3-phosphate => myo-Inositol. 1D-myo-Inositol 3-phosphate + H2O <=> myo-Inositol + Orthophosphate (R01187, EC 3.1.3.25). Catalysed by myo-inositol-1(or 4)-monophosphatase: N008_01605, N008_08565.

Modules complete in this genome:
* dTDP-L-Rha biosynthesis, Glc-1P => dTDP-L-Rha (M00793)
